Cardiolipin Biosynthesis CL(10:0/14:0/14:0/26:1(9Z)) (SMP0003226, PW004024)

Organism: Saccharomyces cerevisiae
Category: Metabolite Pathway / Metabolic

Description:
The biosynthesis of cardiolipin (CL) begins in the endoplasmic reticulum. Glycerone phosphate interacts with an NADPH resulting in the release of NADP and glycerol 3-phosphate. Glycerol 3-phosphate reacts with glycerol-3-phosphate O-acyltransferase resulting in the release of 1-acyl-sn-glycerol 3-phosphate (lysophosphatidic acid or LysoPA). The resulting compound reacts with an acyl-CoA via lysophosphatidate acyltransferase, resulting in the release of a phosphatidic acid (PA or 1,2-diacyl-sn-glycerol 3-phosphate). Phosphatidic acid is transported to the mitochondrial outer membrane. Once in, it gets transported into the mitochondrial inner membrane. The phosphatidic acid reacts with cytidine triphosphate through a phosphatidate cytidyltransferase resulting in the release of a CDP-diacylglycerol (CDP-DG). The resulting compound reacts with a glycerol 3-phosphate through a CDP-diacylglycerol-glycerol-3-phosphate 3-phosphatidyltransferase resulting in the release of cytidine monophosphate and phosphatidylglycerophosphate (PGP). PGP reacts with phosphatidylglycerophosphatase GEP4 resulting in the release of phosphatidylglycerol (PG). PG reacts with a CDP-DG through a cardiolipin synthase resulting in the release of CL and cytidine monophosphate. Cardiolipin remodelling begins with the removal of an acyl chain to form 1-monolysocardiolipin (1-MLCL) via the lipase Cld1p. This is followed by the enzyme Taz1p transferring an acyl chain from a phospholipid (e.g. phosphatidylcholine) to reform cardiolipin.

Proteins:
Glycerol-3-phosphate O-acyltransferase 2 (GPT2, P36148); Glycerol-3-phosphate O-acyltransferase 1 (SCT1, P32784); acyl-CoA:lyso-phospholipid acyltransferase (ALE1, Q08548); Probable 1-acyl-sn-glycerol-3-phosphate acyltransferase (SLC1, P33333); Lipase 4 (TGL4, P36165); Lysophosphatidic acid:oleoyl-CoA acyltransferase 1 (LOA1, Q06508); Lipase 5 (TGL5, Q12043); CDP-diacylglycerol--glycerol-3-phosphate 3-phosphatidyltransferase (PGS1, P25578); Phosphatidate cytidylyltransferase, mitochondrial (TAM41, P53230); Phosphatidylglycerophosphatase GEP4, mitochondrial (GEP4, P38812); Protein UPS1, mitochondrial (UPS1, Q05776); Mitochondrial distribution and morphology protein 34 (MDM34, P53083); Phosphatidate cytidylyltransferase (CDS1, P38221); Mitochondrial distribution and morphology protein 35 (MDM35, O60200); Maintenance of mitochondrial morphology protein 1 (MMM1, P41800); Mitochondrial distribution and morphology protein 10 (MDM10, P18409); Mitochondrial distribution and morphology protein 12 (MDM12, Q92328); Cardiolipin synthase (CMP-forming) (CRD1, Q07560); lipase Cldp1 (CENPK1137D_3078, N1P9W4); transacylase Taz1p (CENPK1137D_1833, N1NWI7)

Metabolites:
(2E)-Hexadecenoyl-CoA; 1-MLCL(0:0/10:0/14:0/14:0); 1-palmitoylglycerol 3-phosphate; 2-MLCL(10:0/14:0/14:0/0:0); CDP-DG(10:0/14:0); CDP-DG(14:0/26:1(9Z)); CL(10:0/14:0/14:0/26:1(9Z)); Coenzyme A; Cytidine monophosphate; Cytidine triphosphate; Glycerol 3-phosphate; Glycerone phosphate; Hydrogen Ion; NADP; NADPH; PA(10:0/14:0); PG(16:0/16:0); PGP(16:0/16:0); Palmityl-CoA; Phosphate; Pyrophosphate; Water

Reactions and transport:
1. Hydrogen Ion + Glycerone phosphate + NADPH => NADP + Glycerol 3-phosphate
2. (2E)-Hexadecenoyl-CoA + Glycerol 3-phosphate => Coenzyme A + 1-palmitoylglycerol 3-phosphate; catalyst: Glycerol-3-phosphate O-acyltransferase (GPT2, SCT1)
3. Palmityl-CoA + 1-palmitoylglycerol 3-phosphate => Coenzyme A + PA(10:0/14:0); catalyst: oleoyl-CoA: lysophosphatidate acyltransferase (LOA1, ALE1, TGL4, SLC1, TGL5)
4. Transport: PA(10:0/14:0) [Mitochondrial Outer Membrane] => PA(10:0/14:0) [Inner Membrane]; transporter: Ups1/Mdm35p heterodimer (UPS1, MDM35)
5. Transport: PA(10:0/14:0) [Endoplasmic Reticulum] => PA(10:0/14:0) [Mitochondrial Outer Membrane]; transporter: ERMES COMPLEX (MMM1, MDM12, MDM10, MDM34)
6. PA(10:0/14:0) + Cytidine triphosphate + Hydrogen Ion => CDP-DG(10:0/14:0) + Pyrophosphate; catalyst: Phosphatidate cytidylyltransferase (CDS1, TAM41); EC 2.7.7.41
7. CDP-DG(10:0/14:0) + Glycerol 3-phosphate => Cytidine monophosphate + PGP(16:0/16:0) + Hydrogen Ion; catalyst: CDP-diacylglycerol--glycerol-3-phosphate 3-phosphatidyltransferase (PGS1); EC 2.7.8.5
8. Water + PGP(16:0/16:0) => PG(16:0/16:0) + Phosphate; catalyst: Phosphatidylglycerophosphatase GEP4, mitochondrial (GEP4); EC 3.1.3.27
9. PG(16:0/16:0) + CDP-DG(14:0/26:1(9Z)) => Cytidine monophosphate + Hydrogen Ion + CL(10:0/14:0/14:0/26:1(9Z)); catalyst: Cardiolipin synthase (CMP-forming) (CRD1); EC 2.7.8.41
10. CL(10:0/14:0/14:0/26:1(9Z)) => CL(10:0/14:0/14:0/26:1(9Z)) (the change is not specified)
11. CL(10:0/14:0/14:0/26:1(9Z)) => 1-MLCL(0:0/10:0/14:0/14:0); catalyst: lipase Cldp1 (CENPK1137D_3078)
12. 1-MLCL(0:0/10:0/14:0/14:0) => 2-MLCL(10:0/14:0/14:0/0:0)
13. 2-MLCL(10:0/14:0/14:0/0:0) => 2-MLCL(10:0/14:0/14:0/0:0) (the change is not specified)
14. 2-MLCL(10:0/14:0/14:0/0:0) => CL(10:0/14:0/14:0/26:1(9Z)); catalyst: transacylase Taz1p (CENPK1137D_1833)

References:
PMID 8196651, PMID 7961476, PMID 15210723, PMID 7476212, PMID 8789261, PMID 9169874, PMID 11544256, PMID 8196765, PMID 24374639, PMID 7608137, PMID 1332308, PMID 8972579, PMID 8203164